A KEGG organism pathway
Organism: Anser brachyrhynchus (Pink-footed goose)
Genes are placed on KEGG's reference pathway by orthology. The organism may not use every step.
Only part of this genome's gene assignments is listed here.

## Reaction sequence 1 (genes listed for only part of it)
1) Glycerone phosphate <=> D-Glyceraldehyde 3-phosphate. D-Glyceraldehyde 3-phosphate <=> Glycerone phosphate (R01015, EC 5.3.1.1). Catalysed by triosephosphate isomerase (TIM): TPI1 (308177238).
2) D-Glyceraldehyde 3-phosphate <=> 3-Phospho-D-glyceroyl phosphate. Reaction R01061 or R01063.
3) 3-Phospho-D-glyceroyl phosphate <=> 3-Phospho-D-glycerate. Reaction R01512.
4) 3-Phospho-D-glycerate <=> 2-Phospho-D-glycerate. 2-Phospho-D-glycerate <=> 3-Phospho-D-glycerate (R01518, EC 5.4.2.11). Catalysed by 2,3-bisphosphoglycerate-dependent phosphoglycerate mutase: PGAM1 (308197030).
5) 2-Phospho-D-glycerate <=> Phosphoenolpyruvate. 2-Phospho-D-glycerate <=> Phosphoenolpyruvate + H2O (R00658, EC 4.2.1.11). Catalysed by enolase 4: ENO4 (308197336).
6) Phosphoenolpyruvate => Pyruvate. ATP + Pyruvate <=> ADP + Phosphoenolpyruvate (R00200, EC 2.7.1.40). Catalysed by pyruvate kinase: PKM (308200874).

## Reaction sequence 2 (genes listed for only part of it)
1) Oxaloacetate + Acetyl-CoA => Citrate. Reaction R00351.
2) Citrate => Isocitrate. Citrate <=> cis-Aconitate + H2O (R01325, EC 4.2.1.3). Catalysed by aconitate hydratase: ACO1 (308185160), ACO2 (308191660). Then: Isocitrate <=> cis-Aconitate + H2O (R01900, EC 4.2.1.3). Catalysed by aconitate hydratase: ACO1, ACO2. Alternatively: Citrate <=> Isocitrate (R01324, EC 4.2.1.3). Catalysed by aconitate hydratase: ACO1, ACO2.
3) Isocitrate => 2-Oxoglutarate. Isocitrate + NAD+ <=> 2-Oxoglutarate + CO2 + NADH + H+ (R00709, EC 1.1.1.41). Catalysed by isocitrate dehydrogenase (NAD+): IDH3B (308194204), IDH3A (308201202).

## Reaction sequence 3 (genes listed for only part of it)
1) L-Glutamate => L-Glutamyl 5-phosphate. ATP + L-Glutamate <=> ADP + L-Glutamyl 5-phosphate (R00239, EC 2.7.2.11). Catalysed by delta-1-pyrroline-5-carboxylate synthetase: ALDH18A1 (308197359).
2) L-Glutamyl 5-phosphate => L-Glutamate 5-semialdehyde. L-Glutamate 5-semialdehyde + Orthophosphate + NADP+ <=> L-Glutamyl 5-phosphate + NADPH + H+ (R03313, EC 1.2.1.41). Catalysed by delta-1-pyrroline-5-carboxylate synthetase: ALDH18A1.
3) L-Glutamate 5-semialdehyde => (S)-1-Pyrroline-5-carboxylate. L-Glutamate 5-semialdehyde <=> (S)-1-Pyrroline-5-carboxylate + H2O (R03314). Non-enzymatic.
4) (S)-1-Pyrroline-5-carboxylate => L-Proline. Reaction R01251.

## Further reactions
  L-Citrulline + L-Aspartate => N-(L-Arginino)succinate. ATP + L-Citrulline + L-Aspartate <=> AMP + Diphosphate + N-(L-Arginino)succinate (R01954, EC 6.3.4.5). Catalysed by argininosuccinate synthase: ASS1 (308180500).
  L-Threonine => 2-Oxobutanoate. L-Threonine <=> 2-Oxobutanoate + Ammonia (R00996, EC 4.3.1.19). Catalysed by threonine dehydratase: LOC308197176 (308197176).
  L-Methionine => S-Adenosyl-L-methionine. Orthophosphate + Diphosphate + S-Adenosyl-L-methionine <=> ATP + L-Methionine + H2O (R00177, EC 2.5.1.6). Catalysed by S-adenosylmethionine synthetase: MAT2B (308177534), MAT2A (308182973), LOC308185697 (308185697), MAT1A (308196811).
  D-Fructose 6-phosphate <=> D-Fructose 1,6-bisphosphate. ATP + D-Fructose 6-phosphate <=> ADP + D-Fructose 1,6-bisphosphate (R00756, EC 2.7.1.11). Catalysed by 6-phosphofructokinase 1: PFKM (308184171), PFKP (308189268), PFKL (308199464).
  D-Fructose 1,6-bisphosphate <=> D-Glyceraldehyde 3-phosphate. D-Fructose 1,6-bisphosphate <=> Glycerone phosphate + D-Glyceraldehyde 3-phosphate (R01068, EC 4.1.2.13). Catalysed by fructose-bisphosphate aldolase, class I: ALDOC (308180866), ALDOB (308185379), ALDOA (308187293).
  O-Phospho-L-serine => L-Serine. O-Phospho-L-serine + H2O <=> L-Serine + Orthophosphate (R00582, EC 3.1.3.3). Catalysed by phosphoserine phosphatase: PSPH (308180973).
  Phenylpyruvate => L-Phenylalanine. L-Phenylalanine + 2-Oxoglutarate <=> Phenylpyruvate + L-Glutamate (R00694, EC 2.6.1.1). Catalysed by aspartate aminotransferase, mitochondrial: GOT2 (308176626).
  3-(4-Hydroxyphenyl)pyruvate => L-Tyrosine. L-Tyrosine + 2-Oxoglutarate <=> 3-(4-Hydroxyphenyl)pyruvate + L-Glutamate (R00734, EC 2.6.1.1). Catalysed by aspartate aminotransferase, mitochondrial: GOT2.
  L-Serine + L-Homocysteine => L-Cystathionine. L-Serine + L-Homocysteine <=> L-Cystathionine + H2O (R01290, EC 4.2.1.22). Catalysed by cystathionine beta-synthase: LOC308188606 (308188606), LOC308188607 (308188607).
  L-Aspartate <=> Oxaloacetate. L-Aspartate + 2-Oxoglutarate <=> Oxaloacetate + L-Glutamate (R00355, EC 2.6.1.1). Catalysed by aspartate aminotransferase, mitochondrial: GOT2.
  L-Threonine <=> Glycine. L-Threonine <=> Glycine + Acetaldehyde (R00751, EC 4.1.2.48). Catalysed by threonine aldolase: LOC308179987 (308179987).
  L-Serine => Pyruvate. L-Serine <=> Pyruvate + Ammonia (R00220, EC 4.3.1.19). Catalysed by threonine dehydratase: LOC308197176.

Name of this pathway: Biosynthesis of amino acids - Anser brachyrhynchus (Pink-footed goose)
KEGG pathway abrc01230
Class: Pathway map
